A KEGG organism pathway
Organism: Rhodococcus sp. p52 (Prokaryotes > Bacteria > Actinomycetota > Rhodococcus)
Projected from a reference pathway through KEGG orthologs, so not all of it need apply to this organism.
Only part of this genome's gene assignments is listed here.

Reactions:
- 2-Aminomuconate semialdehyde => 2-Aminomuconate. 2-Aminomuconate semialdehyde + NAD+ + H2O <=> 2-Aminomuconate + H+ + NADH (R03889, EC 1.2.1.32). Catalysed by aminomuconate-semialdehyde/2-hydroxymuconate-6-semialdehyde dehydrogenase: IM25_04135.
- 3-Hydroxyanthranilate => Cinnavalininate. 2 3-Hydroxyanthranilate + 4 Oxygen <=> Cinnavalininate + 2 Superoxide + 2 Hydrogen peroxide + 2 H+ (R02670, EC 1.11.1.21, 1.11.1.6). Catalysed by catalase: IM25_06725, IM25_06775, IM25_08250; catalase-peroxidase: IM25_20095.
- Indole-3-acetaldehyde => Indole-3-acetate. Indole-3-acetaldehyde + NAD+ + H2O <=> Indole-3-acetate + NADH + H+ (R02678, EC 1.2.1.3). Catalysed by aldehyde dehydrogenase (NAD+): IM25_03275, IM25_09925, IM25_13530.
- (Indol-3-yl)acetamide => Indole-3-acetate. (Indol-3-yl)acetamide + H2O <=> Indole-3-acetate + Ammonia (R03096, EC 3.5.1.4). Catalysed by amidase: IM25_04090, IM25_20420, IM25_20930.
- 3-Indoleacetonitrile => Indole-3-acetate. 3-Indoleacetonitrile + 2 H2O <=> Indole-3-acetate + Ammonia (R03093, EC 3.5.5.1). Catalysed by nitrilase: IM25_18310.
- 2-Oxoadipate => Glutaryl-CoA. 2-Oxoadipate + CoA + NAD+ <=> Glutaryl-CoA + CO2 + NADH + H+ (R01933, EC 1.2.1.-). Catalysed by dihydrolipoyl dehydrogenase: IM25_01670.
- Glutaryl-CoA => Crotonoyl-CoA. Glutaryl-CoA + Electron-transferring flavoprotein <=> Crotonoyl-CoA + Reduced electron-transferring flavoprotein + CO2 (R02488, EC 1.3.8.6). Catalysed by glutaryl-CoA dehydrogenase: IM25_04660.
- Crotonoyl-CoA => (S)-3-Hydroxybutanoyl-CoA. (S)-3-Hydroxybutanoyl-CoA <=> Crotonoyl-CoA + H2O (R03026, EC 4.2.1.17). Catalysed by enoyl-CoA hydratase: IM25_13775, IM25_20955; 3-hydroxyacyl-CoA dehydrogenase / enoyl-CoA hydratase / 3-hydroxybutyryl-CoA epimerase: IM25_08045.
- (S)-3-Hydroxybutanoyl-CoA => Acetoacetyl-CoA. (S)-3-Hydroxybutanoyl-CoA + NAD+ <=> Acetoacetyl-CoA + NADH + H+ (R01975, EC 1.1.1.35). Catalysed by 3-hydroxyacyl-CoA dehydrogenase: IM25_21175; 3-hydroxyacyl-CoA dehydrogenase / enoyl-CoA hydratase / 3-hydroxybutyryl-CoA epimerase: IM25_08045.
- Acetoacetyl-CoA => Acetyl-CoA. 2 Acetyl-CoA <=> CoA + Acetoacetyl-CoA (R00238, EC 2.3.1.16, 2.3.1.9). Catalysed by acetyl-CoA C-acetyltransferase: IM25_03185, IM25_04755, IM25_05480, IM25_08040, IM25_09000, IM25_09110, IM25_09155, IM25_11280, IM25_13550, IM25_14035, IM25_14575.
- 5-Hydroxyindoleacetaldehyde => 5-Hydroxyindoleacetate. 5-Hydroxyindoleacetaldehyde + NAD+ + H2O <=> 5-Hydroxyindoleacetate + H+ + NADH (R04903, EC 1.2.1.3). Catalysed by aldehyde dehydrogenase (NAD+): IM25_03275, IM25_09925, IM25_13530.

Name of this pathway: Tryptophan metabolism - Rhodococcus sp. p52
KEGG pathway rhq00380
Class: Metabolism > Amino acid metabolism
